One subsystem of filtered-Reactions.tbl (DriesClose/Validation-PaRMMoSaHN), a genome-scale metabolic model of an organism or community that the file does not name: 3 reactions and 6 genes.

- NADP + 1,2-Propanediol <=> H+ + NADPH + L-Lactaldehyde in the cytosol. Propane-1,2-diol:NADP+ oxidoreductase (EC 1.1.1.55), encoded by MAHDIM_10250. KEGG R02259, R02577; MetaNetX MNXR107414.
- NADP + (2S)-propane-1,2-diol <=> H+ + NADPH + L-Lactaldehyde in the cytosol. Propane-1,2-diol:NAD+ 1-oxidoreductase (EC 1.1.1.21, 1.1.1.139), encoded by MAHDIM_01965 or MAHDIM_02315 or MAHDIM_07010 or MAHDIM_10250 or MAHDIM_10890.
- NAD + CoA + Propanal <=> H+ + NADH + Propionyl-CoA in the cytosol. propanal:NAD+ oxidoreductase (CoA-acylating) (EC 1.2.1.87), encoded by MAHDIM_12250. KEGG R09097; MetaNetX MNXR101664.

Genes: MAHDIM_10250, MAHDIM_12250, MAHDIM_01965, MAHDIM_02315, MAHDIM_07010, MAHDIM_10890

Subsystem: 1,2-propanediol biosynthesis from lactate (engineered)